Reactions with no subsystem in Komagataella phaffii GS115 (part 33 of 128)
Subsystem of modelPP_SOD (edkerk/pcSecYeastSpecies), a genome-scale metabolic model of Komagataella phaffii GS115. It holds 18082 reactions and 849 genes.

5606. r_PAS_chr2-1_0778_subunit_degradation
   1149 H2O + 1149 ATP + PAS_chr2-1_0778_subunit → 1149 H+ + 1149 Phosphate + 26 L-Glutamine + 56 L-Glutamate + 1149 ADP + 16 L-Methionine + 82 L-Serine + 32 L-Alanine + 60 L-Aspartate + 51 Glycine + 45 L-Asparagine + 39 L-Arginine + 20 L-Tryptophan + 50 L-Phenylalanine + 49 L-Lysine + 46 L-Tyrosine + 51 L-Threonine + 8 L-Cysteine + 78 L-Leucine + 27 L-Histidine + 47 L-Valine + 44 L-Proline + 58 L-Isoleucine  (cytoplasm)

5607. PAS chr2-1 0778 M8 GLNG Golgi N linked glycosylation I sec Och1p complex (PAS_chr2-1_0778_GLNG_Golgi_N_linked_glycosylation_I_sec_Och1p_complex)
   GDP-D-mannose + PAS_chr2-1_0778_M8 → GDP + PAS_chr2-1_0778_M8_GNG_G1  (Golgi)

5608. PAS chr2-1 0778 M8 GLNG Golgi N linked glycosylation II sec MPOLI complex (PAS_chr2-1_0778_GLNG_Golgi_N_linked_glycosylation_II_sec_MPOLI_complex)
   1.8 GDP-D-mannose + PAS_chr2-1_0778_M8_GNG_G1 → 1.8 GDP + PAS_chr2-1_0778_M8_GNG_G2  (Golgi)

5609. PAS chr2-1 0778 M8 GLNG Golgi N linked glycosylation III sec MPoLII complex (PAS_chr2-1_0778_GLNG_Golgi_N_linked_glycosylation_III_sec_MPoLII_complex)
   6 GDP-D-mannose + PAS_chr2-1_0778_M8_GNG_G2 → 6 GDP + PAS_chr2-1_0778_M8_GNG_G3  (Golgi)

5610. PAS chr2-1 0778 M8 GLNG Golgi N linked glycosylation II sec Mnn2pA complex (PAS_chr2-1_0778_GLNG_Golgi_N_linked_glycosylation_II_sec_Mnn2pA_complex)
   0.2 GDP-D-mannose + PAS_chr2-1_0778_M8_GNG_G3 → 0.2 GDP + PAS_chr2-1_0778_M8_GNG_G4  (Golgi)

5611. PAS_chr2-1_0778_M8_GNG_G4 Mature (PAS_chr2-1_0778_Mature)
   PAS_chr2-1_0778_M8_GNG_G4 → PAS_chr2-1_0778_M8_GNG_G4_mature  (Golgi)

5612. PAS chr2-1 0778 M8 GLNG Golgi N linked glycosylation II sec Mnn2pB complex (PAS_chr2-1_0778_GLNG_Golgi_N_linked_glycosylation_II_sec_Mnn2pB_complex)
   0.2 GDP-D-mannose + PAS_chr2-1_0778_M8_GNG_G3 → 0.2 GDP + PAS_chr2-1_0778_M8_GNG_G4  (Golgi)

5613. PAS chr2-1 0778 M8 GLNG Golgi N linked glycosylation II sec Mnn2pC complex (PAS_chr2-1_0778_GLNG_Golgi_N_linked_glycosylation_II_sec_Mnn2pC_complex)
   0.2 GDP-D-mannose + PAS_chr2-1_0778_M8_GNG_G3 → 0.2 GDP + PAS_chr2-1_0778_M8_GNG_G4  (Golgi)

5614. PAS_chr2-1_0786 folding into m (PAS_chr2-1_0786_folding_m)
   PAS_chr2-1_0786_peptide → PAS_chr2-1_0786_folding  (mitochondrion)

5615. PAS_chr2-1_0786 Misfolding (PAS_chr2-1_0786_misfold_m)
   PAS_chr2-1_0786_folding → PAS_chr2-1_0786_misfolding  (mitochondrion)

5616. PAS_chr2-1_0786 Misfolding (PAS_chr2-1_0786_degradation_misfolding_m)
   PAS_chr2-1_0786_misfolding → PAS_chr2-1_0786_subunit  (mitochondrion)

5617. PAS_chr2-1_0787_degradation_misfolding_c
   PAS_chr2-1_0787_misfolding → PAS_chr2-1_0787_subunit  (cytoplasm)

5618. r_PAS_chr2-1_0787_subunit_degradation
   791 H2O + 791 ATP + PAS_chr2-1_0787_subunit → 791 H+ + 791 Phosphate + 23 L-Glutamine + 42 L-Glutamate + 791 ADP + 13 L-Methionine + 27 L-Serine + 32 L-Alanine + 54 L-Aspartate + 40 Glycine + 47 L-Asparagine + 14 L-Arginine + 10 L-Tryptophan + 33 L-Phenylalanine + 17 L-Lysine + 30 L-Tyrosine + 42 L-Threonine + 5 L-Cysteine + 49 L-Leucine + 17 L-Histidine + 51 L-Valine + 34 L-Proline + 30 L-Isoleucine  (cytoplasm)

5619. PAS chr2-1 0787 OG M1 M8 GLNG Golgi N linked glycosylation I sec Och1p complex (PAS_chr2-1_0787_GLNG_Golgi_N_linked_glycosylation_I_sec_Och1p_complex)
   8 GDP-D-mannose + PAS_chr2-1_0787_OG_M1_M8 → 8 GDP + PAS_chr2-1_0787_OG_M1_M8_GNG_G1  (Golgi)

5620. PAS chr2-1 0787 OG M1 M8 GLNG Golgi N linked glycosylation II sec MPOLI complex (PAS_chr2-1_0787_GLNG_Golgi_N_linked_glycosylation_II_sec_MPOLI_complex)
   14.4 GDP-D-mannose + PAS_chr2-1_0787_OG_M1_M8_GNG_G1 → 14.4 GDP + PAS_chr2-1_0787_OG_M1_M8_GNG_G2  (Golgi)

5621. PAS chr2-1 0787 OG M1 M8 GLNG Golgi N linked glycosylation III sec MPoLII complex (PAS_chr2-1_0787_GLNG_Golgi_N_linked_glycosylation_III_sec_MPoLII_complex)
   48 GDP-D-mannose + PAS_chr2-1_0787_OG_M1_M8_GNG_G2 → 48 GDP + PAS_chr2-1_0787_OG_M1_M8_GNG_G3  (Golgi)

5622. PAS chr2-1 0787 OG M1 M8 GLNG Golgi N linked glycosylation II sec Mnn2pA complex (PAS_chr2-1_0787_GLNG_Golgi_N_linked_glycosylation_II_sec_Mnn2pA_complex)
   1.6 GDP-D-mannose + PAS_chr2-1_0787_OG_M1_M8_GNG_G3 → 1.6 GDP + PAS_chr2-1_0787_OG_M1_M8_GNG_G4  (Golgi)

5623. PAS chr2-1 0787 OG M1 M8 GNG G4 GLOG Golgi O linked manosylation I sec KTR complex (PAS_chr2-1_0787_GLOG_Golgi_O_linked_manosylation_I_sec_KTR_complex)
   2 GDP-D-mannose + PAS_chr2-1_0787_OG_M1_M8_GNG_G4 → 2 GDP + PAS_chr2-1_0787_OG_M1_M8_GNG_G4_GOG_G1  (Golgi)

5624. PAS_chr2-1_0787_OG_M1_M8_GNG_G4_GOG_G1 Mature (PAS_chr2-1_0787_Mature)
   PAS_chr2-1_0787_OG_M1_M8_GNG_G4_GOG_G1 → PAS_chr2-1_0787_OG_M1_M8_GNG_G4_GOG_G1_mature  (Golgi)

5625. PAS chr2-1 0787 OG M1 M8 GLNG Golgi N linked glycosylation II sec Mnn2pB complex (PAS_chr2-1_0787_GLNG_Golgi_N_linked_glycosylation_II_sec_Mnn2pB_complex)
   1.6 GDP-D-mannose + PAS_chr2-1_0787_OG_M1_M8_GNG_G3 → 1.6 GDP + PAS_chr2-1_0787_OG_M1_M8_GNG_G4  (Golgi)

5626. PAS chr2-1 0787 OG M1 M8 GLNG Golgi N linked glycosylation II sec Mnn2pC complex (PAS_chr2-1_0787_GLNG_Golgi_N_linked_glycosylation_II_sec_Mnn2pC_complex)
   1.6 GDP-D-mannose + PAS_chr2-1_0787_OG_M1_M8_GNG_G3 → 1.6 GDP + PAS_chr2-1_0787_OG_M1_M8_GNG_G4  (Golgi)

5627. PAS_chr2-1_0794_DSB_PDI_BIP_NEFS_complex Formation of folding complex with Kar2ATP and disulfide bond formation (PAS_chr2-1_0794_DSB_sec_BIP_NEFS_complex)
   8.45 ATP + 8.45 H2O + PAS_chr2-1_0794 → 8.45 ADP + 8.45 Phosphate + 8.45 H+ + PAS_chr2-1_0794_Kar2ATPcplx  (endoplasmic reticulum)

5628. PAS chr2-1 0794 DSB ERAD sec Dsk2p Rad23p Uba1p complex (PAS_chr2-1_0794_ERAD7C_sec_Dsk2p_Rad23p_Uba1p_complex)
   PAS_chr2-1_0794_DSB_misf_G6 → PAS_chr2-1_0794_misfolding  (cytoplasm)

5629. PAS_chr2-1_0794_degradation_misfolding_c
   PAS_chr2-1_0794_misfolding → PAS_chr2-1_0794_subunit  (cytoplasm)

5630. r_PAS_chr2-1_0794_subunit_degradation
   439 H2O + 439 ATP + PAS_chr2-1_0794_subunit → 439 H+ + 439 Phosphate + 5 L-Glutamine + 17 L-Glutamate + 439 ADP + 8 L-Methionine + 32 L-Serine + 23 L-Alanine + 22 L-Aspartate + 21 Glycine + 16 L-Asparagine + 15 L-Arginine + 5 L-Tryptophan + 17 L-Phenylalanine + 24 L-Lysine + 13 L-Tyrosine + 15 L-Threonine + 5 L-Cysteine + 42 L-Leucine + 5 L-Histidine + 17 L-Valine + 16 L-Proline + 21 L-Isoleucine  (cytoplasm)

5631. PAS_chr2-1_0794_DSB Mature (PAS_chr2-1_0794_Mature)
   PAS_chr2-1_0794_DSB → PAS_chr2-1_0794_DSB_mature  (Golgi)

5632. PAS_chr2-1_0807_degradation_misfolding_c
   PAS_chr2-1_0807_misfolding → PAS_chr2-1_0807_subunit  (cytoplasm)

5633. r_PAS_chr2-1_0807_subunit_degradation
   2085 H2O + 2085 ATP + PAS_chr2-1_0807_subunit → 2085 H+ + 2085 Phosphate + 55 L-Glutamine + 108 L-Glutamate + 2085 ADP + 38 L-Methionine + 148 L-Serine + 80 L-Alanine + 90 L-Aspartate + 86 Glycine + 76 L-Asparagine + 74 L-Arginine + 18 L-Tryptophan + 64 L-Phenylalanine + 117 L-Lysine + 62 L-Tyrosine + 113 L-Threonine + 19 L-Cysteine + 163 L-Leucine + 22 L-Histidine + 101 L-Valine + 60 L-Proline + 111 L-Isoleucine  (cytoplasm)

5634. PAS chr2-1 0807 M8 GLNG Golgi N linked glycosylation I sec Och1p complex (PAS_chr2-1_0807_GLNG_Golgi_N_linked_glycosylation_I_sec_Och1p_complex)
   2 GDP-D-mannose + PAS_chr2-1_0807_M8 → 2 GDP + PAS_chr2-1_0807_M8_GNG_G1  (Golgi)

5635. PAS chr2-1 0807 M8 GLNG Golgi N linked glycosylation II sec MPOLI complex (PAS_chr2-1_0807_GLNG_Golgi_N_linked_glycosylation_II_sec_MPOLI_complex)
   3.6 GDP-D-mannose + PAS_chr2-1_0807_M8_GNG_G1 → 3.6 GDP + PAS_chr2-1_0807_M8_GNG_G2  (Golgi)

5636. PAS chr2-1 0807 M8 GLNG Golgi N linked glycosylation III sec MPoLII complex (PAS_chr2-1_0807_GLNG_Golgi_N_linked_glycosylation_III_sec_MPoLII_complex)
   12 GDP-D-mannose + PAS_chr2-1_0807_M8_GNG_G2 → 12 GDP + PAS_chr2-1_0807_M8_GNG_G3  (Golgi)

5637. PAS chr2-1 0807 M8 GLNG Golgi N linked glycosylation II sec Mnn2pA complex (PAS_chr2-1_0807_GLNG_Golgi_N_linked_glycosylation_II_sec_Mnn2pA_complex)
   0.4 GDP-D-mannose + PAS_chr2-1_0807_M8_GNG_G3 → 0.4 GDP + PAS_chr2-1_0807_M8_GNG_G4  (Golgi)

5638. PAS_chr2-1_0807_M8_GNG_G4 Mature (PAS_chr2-1_0807_Mature)
   PAS_chr2-1_0807_M8_GNG_G4 → PAS_chr2-1_0807_M8_GNG_G4_mature  (Golgi)

5639. PAS chr2-1 0807 M8 GLNG Golgi N linked glycosylation II sec Mnn2pB complex (PAS_chr2-1_0807_GLNG_Golgi_N_linked_glycosylation_II_sec_Mnn2pB_complex)
   0.4 GDP-D-mannose + PAS_chr2-1_0807_M8_GNG_G3 → 0.4 GDP + PAS_chr2-1_0807_M8_GNG_G4  (Golgi)

5640. PAS chr2-1 0807 M8 GLNG Golgi N linked glycosylation II sec Mnn2pC complex (PAS_chr2-1_0807_GLNG_Golgi_N_linked_glycosylation_II_sec_Mnn2pC_complex)
   0.4 GDP-D-mannose + PAS_chr2-1_0807_M8_GNG_G3 → 0.4 GDP + PAS_chr2-1_0807_M8_GNG_G4  (Golgi)

5641. PAS_chr2-1_0813 folding into vm (PAS_chr2-1_0813_folding_vm)
   PAS_chr2-1_0813_peptide → PAS_chr2-1_0813_folding  (vacuolar membrane)

5642. PAS_chr2-1_0813 Misfolding (PAS_chr2-1_0813_misfold_vm)
   PAS_chr2-1_0813_folding → PAS_chr2-1_0813_misfolding  (vacuolar membrane)

5643. PAS_chr2-1_0813 Misfolding (PAS_chr2-1_0813_degradation_misfolding_vm)
   PAS_chr2-1_0813_misfolding → PAS_chr2-1_0813_subunit  (vacuolar membrane)

5644. PAS_chr2-1_0850_DSB_PDI_BIP_NEFS_complex Formation of folding complex with Kar2ATP and disulfide bond formation (PAS_chr2-1_0850_DSB_sec_BIP_NEFS_complex)
   5.35 ATP + 5.35 H2O + PAS_chr2-1_0850 → 5.35 ADP + 5.35 Phosphate + 5.35 H+ + PAS_chr2-1_0850_Kar2ATPcplx  (endoplasmic reticulum)

5645. PAS chr2-1 0850 DSB ERAD sec Dsk2p Rad23p Uba1p complex (PAS_chr2-1_0850_ERAD7C_sec_Dsk2p_Rad23p_Uba1p_complex)
   PAS_chr2-1_0850_DSB_misf_G6 → PAS_chr2-1_0850_misfolding  (cytoplasm)

5646. PAS_chr2-1_0850_degradation_misfolding_c
   PAS_chr2-1_0850_misfolding → PAS_chr2-1_0850_subunit  (cytoplasm)

5647. r_PAS_chr2-1_0850_subunit_degradation
   278 H2O + 278 ATP + PAS_chr2-1_0850_subunit → 278 H+ + 278 Phosphate + 4 L-Glutamine + 10 L-Glutamate + 278 ADP + 6 L-Methionine + 19 L-Serine + 18 L-Alanine + 16 L-Aspartate + 17 Glycine + 8 L-Asparagine + 12 L-Arginine + 3 L-Tryptophan + 9 L-Phenylalanine + 13 L-Lysine + 5 L-Tyrosine + 10 L-Threonine + 4 L-Cysteine + 19 L-Leucine + 5 L-Histidine + 14 L-Valine + 11 L-Proline + 12 L-Isoleucine  (cytoplasm)

5648. PAS_chr2-1_0850_DSB Mature (PAS_chr2-1_0850_Mature)
   PAS_chr2-1_0850_DSB → PAS_chr2-1_0850_DSB_mature  (Golgi)

5649. PAS_chr2-1_0853 folding into m (PAS_chr2-1_0853_folding_m)
   PAS_chr2-1_0853_peptide → PAS_chr2-1_0853_folding  (mitochondrion)

5650. PAS_chr2-1_0853 Misfolding (PAS_chr2-1_0853_misfold_m)
   PAS_chr2-1_0853_folding → PAS_chr2-1_0853_misfolding  (mitochondrion)

5651. PAS_chr2-1_0853 Misfolding (PAS_chr2-1_0853_degradation_misfolding_m)
   PAS_chr2-1_0853_misfolding → PAS_chr2-1_0853_subunit  (mitochondrion)

5652. PAS_chr2-1_0856 folding into m (PAS_chr2-1_0856_folding_m)
   PAS_chr2-1_0856_peptide → PAS_chr2-1_0856_folding  (mitochondrion)

5653. PAS_chr2-1_0856 Misfolding (PAS_chr2-1_0856_misfold_m)
   PAS_chr2-1_0856_folding → PAS_chr2-1_0856_misfolding  (mitochondrion)

5654. PAS_chr2-1_0856 Misfolding (PAS_chr2-1_0856_degradation_misfolding_m)
   PAS_chr2-1_0856_misfolding → PAS_chr2-1_0856_subunit  (mitochondrion)

5655. PAS_chr2-1_0862 folding into m (PAS_chr2-1_0862_folding_m)
   PAS_chr2-1_0862_peptide → PAS_chr2-1_0862_folding  (mitochondrion)

5656. PAS_chr2-1_0862 Misfolding (PAS_chr2-1_0862_misfold_m)
   PAS_chr2-1_0862_folding → PAS_chr2-1_0862_misfolding  (mitochondrion)

5657. PAS_chr2-1_0862 Misfolding (PAS_chr2-1_0862_degradation_misfolding_m)
   PAS_chr2-1_0862_misfolding → PAS_chr2-1_0862_subunit  (mitochondrion)

5658. PAS_chr2-1_0864 folding into m (PAS_chr2-1_0864_folding_m)
   PAS_chr2-1_0864_peptide → PAS_chr2-1_0864_folding  (mitochondrion)

5659. PAS_chr2-1_0864 Misfolding (PAS_chr2-1_0864_misfold_m)
   PAS_chr2-1_0864_folding → PAS_chr2-1_0864_misfolding  (mitochondrion)

5660. PAS_chr2-1_0864 Misfolding (PAS_chr2-1_0864_degradation_misfolding_m)
   PAS_chr2-1_0864_misfolding → PAS_chr2-1_0864_subunit  (mitochondrion)

5661. PAS_chr2-1_0868 folding into n (PAS_chr2-1_0868_folding_n)
   PAS_chr2-1_0868_peptide → PAS_chr2-1_0868_folding  (nucleus)

5662. PAS_chr2-1_0868 Misfolding (PAS_chr2-1_0868_misfold_n)
   PAS_chr2-1_0868_folding → PAS_chr2-1_0868_misfolding  (nucleus)

5663. PAS_chr2-1_0868 Misfolding (PAS_chr2-1_0868_degradation_misfolding_n)
   PAS_chr2-1_0868_misfolding → PAS_chr2-1_0868_subunit  (nucleus)

5664. PAS_chr2-1_0878_degradation_misfolding_c
   PAS_chr2-1_0878_misfolding → PAS_chr2-1_0878_subunit  (cytoplasm)

5665. r_PAS_chr2-1_0878_subunit_degradation
   820 H2O + 820 ATP + PAS_chr2-1_0878_subunit → 820 H+ + 820 Phosphate + 18 L-Glutamine + 34 L-Glutamate + 820 ADP + 17 L-Methionine + 53 L-Serine + 42 L-Alanine + 46 L-Aspartate + 47 Glycine + 34 L-Asparagine + 23 L-Arginine + 13 L-Tryptophan + 31 L-Phenylalanine + 44 L-Lysine + 22 L-Tyrosine + 28 L-Threonine + 5 L-Cysteine + 58 L-Leucine + 13 L-Histidine + 39 L-Valine + 26 L-Proline + 39 L-Isoleucine  (cytoplasm)

5666. PAS chr2-1 0878 M8 GLNG Golgi N linked glycosylation I sec Och1p complex (PAS_chr2-1_0878_GLNG_Golgi_N_linked_glycosylation_I_sec_Och1p_complex)
   2 GDP-D-mannose + PAS_chr2-1_0878_M8 → 2 GDP + PAS_chr2-1_0878_M8_GNG_G1  (Golgi)

5667. PAS chr2-1 0878 M8 GLNG Golgi N linked glycosylation II sec MPOLI complex (PAS_chr2-1_0878_GLNG_Golgi_N_linked_glycosylation_II_sec_MPOLI_complex)
   3.6 GDP-D-mannose + PAS_chr2-1_0878_M8_GNG_G1 → 3.6 GDP + PAS_chr2-1_0878_M8_GNG_G2  (Golgi)

5668. PAS chr2-1 0878 M8 GLNG Golgi N linked glycosylation III sec MPoLII complex (PAS_chr2-1_0878_GLNG_Golgi_N_linked_glycosylation_III_sec_MPoLII_complex)
   12 GDP-D-mannose + PAS_chr2-1_0878_M8_GNG_G2 → 12 GDP + PAS_chr2-1_0878_M8_GNG_G3  (Golgi)

5669. PAS chr2-1 0878 M8 GLNG Golgi N linked glycosylation II sec Mnn2pA complex (PAS_chr2-1_0878_GLNG_Golgi_N_linked_glycosylation_II_sec_Mnn2pA_complex)
   0.4 GDP-D-mannose + PAS_chr2-1_0878_M8_GNG_G3 → 0.4 GDP + PAS_chr2-1_0878_M8_GNG_G4  (Golgi)

5670. PAS_chr2-1_0878_M8_GNG_G4 Mature (PAS_chr2-1_0878_Mature)
   PAS_chr2-1_0878_M8_GNG_G4 → PAS_chr2-1_0878_M8_GNG_G4_mature  (Golgi)

5671. PAS chr2-1 0878 M8 GLNG Golgi N linked glycosylation II sec Mnn2pB complex (PAS_chr2-1_0878_GLNG_Golgi_N_linked_glycosylation_II_sec_Mnn2pB_complex)
   0.4 GDP-D-mannose + PAS_chr2-1_0878_M8_GNG_G3 → 0.4 GDP + PAS_chr2-1_0878_M8_GNG_G4  (Golgi)

5672. PAS chr2-1 0878 M8 GLNG Golgi N linked glycosylation II sec Mnn2pC complex (PAS_chr2-1_0878_GLNG_Golgi_N_linked_glycosylation_II_sec_Mnn2pC_complex)
   0.4 GDP-D-mannose + PAS_chr2-1_0878_M8_GNG_G3 → 0.4 GDP + PAS_chr2-1_0878_M8_GNG_G4  (Golgi)

5673. PAS chr2-2 0009 ERAD misfold sec Kar2p complex (PAS_chr2-2_0009_misfold_ERAD_sec_Kar2p_complex)
   13 ATP + 13 H2O + PAS_chr2-2_0009 → 13 ADP + 13 Phosphate + 13 H+ + PAS_chr2-2_0009_misf  (endoplasmic reticulum)

5674. PAS_chr2-2_0009_ERAD2B
   PAS_chr2-2_0009_misf → PAS_chr2-2_0009_misf_G1  (endoplasmic reticulum)

5675. PAS_chr2-2_0009_ER no real function3 (PAS_chr2-2_0009_ERAD3B)
   PAS_chr2-2_0009_misf_G1 → PAS_chr2-2_0009_misf_G2  (endoplasmic reticulum)

5676. PAS_chr2-2_0009_ER no real function4 (PAS_chr2-2_0009_ERAD4B)
   PAS_chr2-2_0009_misf_G2 → PAS_chr2-2_0009_misf_G3  (endoplasmic reticulum)

5677. PAS chr2-2 0009 GPImisfoldII (PAS_chr2-2_0009_ERAD5B)
   PAS_chr2-2_0009_misf_G3 → PAS_chr2-2_0009_misf_G4  (endoplasmic reticulum)

5678. PAS_chr2-2_0009_Survaliancecplx formation of misfoled protein_Yos9p_Hrd3p_Hrd1p_Usa1p_Der1p (PAS_chr2-2_0009_ERADL_sec_Ubc6p_Ubc7p_Yos9p_Hrd1p_Hrd3p_Der1p_Usa1p_complex)
   PAS_chr2-2_0009_misf_G4 → PAS_chr2-2_0009_misf_G5  (endoplasmic reticulum)

5679. PAS_chr2-2_0009_cycle_accumulation
   PAS_chr2-2_0009_misf → PAS_chr2-2_0009_misf2  (endoplasmic reticulum)

5680. PAS chr2-2 0009 cycle accumulation sec acc kar2p complex (PAS_chr2-2_0009_cycle_accumulation_sec_acc_Kar2p_complex)
   130 ATP + 130 H2O + PAS_chr2-2_0009_misf2 → 130 ADP + 130 Phosphate + 130 H+ + PAS_chr2-2_0009_misfolding_acc  (endoplasmic reticulum)

5681. PAS chr2-2 0009 ERAD sec Dsk2p Rad23p Uba1p complex (PAS_chr2-2_0009_ERAD7C_sec_Dsk2p_Rad23p_Uba1p_complex)
   PAS_chr2-2_0009_misf_G6 → PAS_chr2-2_0009_misfolding  (cytoplasm)

5682. PAS_chr2-2_0009_degradation_misfolding_c
   PAS_chr2-2_0009_misfolding → PAS_chr2-2_0009_subunit  (cytoplasm)

5683. r_PAS_chr2-2_0009_subunit_degradation
   677 H2O + 677 ATP + PAS_chr2-2_0009_subunit → 677 H+ + 677 Phosphate + 21 L-Glutamine + 35 L-Glutamate + 677 ADP + 19 L-Methionine + 30 L-Serine + 32 L-Alanine + 29 L-Aspartate + 33 Glycine + 20 L-Asparagine + 21 L-Arginine + 22 L-Tryptophan + 24 L-Phenylalanine + 20 L-Lysine + 16 L-Tyrosine + 33 L-Threonine + 6 L-Cysteine + 44 L-Leucine + 8 L-Histidine + 45 L-Valine + 18 L-Proline + 46 L-Isoleucine  (cytoplasm)

5684. PAS_chr2-2_0009_COPII_TransM_ERGL1B_sec_Sec12p_Sar1p_Sec23p_Sec24p_Bet1p_Bos1p_complex Pre budding complex forming for soluble proteins (PAS_chr2-2_0009_COPII_TransM_ERGL1B_sec_Sec12p_Sar1p_Sec23p_Sec24p_Bet1p_Bos1p_complex)
   H2O + GTP + PAS_chr2-2_0009 → Phosphate + H+ + GDP + PAS_chr2-2_0009_COP_coated  (endoplasmic reticulum)

5685. PAS_chr2-2_0009_COPII_TransM_ERGL1B_sec_Sec12p_Sar1p_Shl23p_Lst1p_Bet1p_Bos1p_complex Pre budding complex forming for soluble proteins (PAS_chr2-2_0009_COPII_TransM_ERGL1B_sec_Sec12p_Sar1p_Shl23p_Lst1p_Bet1p_Bos1p_complex)
   H2O + GTP + PAS_chr2-2_0009 → Phosphate + H+ + GDP + PAS_chr2-2_0009_COP_coated  (endoplasmic reticulum)

5686. PAS_chr2-2_0009 Mature (PAS_chr2-2_0009_Mature)
   PAS_chr2-2_0009 → PAS_chr2-2_0009_mature  (Golgi)

5687. PAS_chr2-2_0017_degradation_misfolding_c
   PAS_chr2-2_0017_misfolding → PAS_chr2-2_0017_subunit  (cytoplasm)

5688. r_PAS_chr2-2_0017_subunit_degradation
   824 H2O + 824 ATP + PAS_chr2-2_0017_subunit → 824 H+ + 824 Phosphate + 22 L-Glutamine + 46 L-Glutamate + 824 ADP + 13 L-Methionine + 68 L-Serine + 28 L-Alanine + 54 L-Aspartate + 45 Glycine + 39 L-Asparagine + 21 L-Arginine + 6 L-Tryptophan + 29 L-Phenylalanine + 40 L-Lysine + 28 L-Tyrosine + 34 L-Threonine + 8 L-Cysteine + 58 L-Leucine + 16 L-Histidine + 28 L-Valine + 22 L-Proline + 30 L-Isoleucine  (cytoplasm)

5689. PAS chr2-2 0017 M8 GLNG Golgi N linked glycosylation I sec Och1p complex (PAS_chr2-2_0017_GLNG_Golgi_N_linked_glycosylation_I_sec_Och1p_complex)
   4 GDP-D-mannose + PAS_chr2-2_0017_M8 → 4 GDP + PAS_chr2-2_0017_M8_GNG_G1  (Golgi)

5690. PAS chr2-2 0017 M8 GLNG Golgi N linked glycosylation II sec MPOLI complex (PAS_chr2-2_0017_GLNG_Golgi_N_linked_glycosylation_II_sec_MPOLI_complex)
   7.2 GDP-D-mannose + PAS_chr2-2_0017_M8_GNG_G1 → 7.2 GDP + PAS_chr2-2_0017_M8_GNG_G2  (Golgi)

5691. PAS chr2-2 0017 M8 GLNG Golgi N linked glycosylation III sec MPoLII complex (PAS_chr2-2_0017_GLNG_Golgi_N_linked_glycosylation_III_sec_MPoLII_complex)
   24 GDP-D-mannose + PAS_chr2-2_0017_M8_GNG_G2 → 24 GDP + PAS_chr2-2_0017_M8_GNG_G3  (Golgi)

5692. PAS chr2-2 0017 M8 GLNG Golgi N linked glycosylation II sec Mnn2pA complex (PAS_chr2-2_0017_GLNG_Golgi_N_linked_glycosylation_II_sec_Mnn2pA_complex)
   0.8 GDP-D-mannose + PAS_chr2-2_0017_M8_GNG_G3 → 0.8 GDP + PAS_chr2-2_0017_M8_GNG_G4  (Golgi)

5693. PAS_chr2-2_0017_M8_GNG_G4 Mature (PAS_chr2-2_0017_Mature)
   PAS_chr2-2_0017_M8_GNG_G4 → PAS_chr2-2_0017_M8_GNG_G4_mature  (Golgi)

5694. PAS chr2-2 0017 M8 GLNG Golgi N linked glycosylation II sec Mnn2pB complex (PAS_chr2-2_0017_GLNG_Golgi_N_linked_glycosylation_II_sec_Mnn2pB_complex)
   0.8 GDP-D-mannose + PAS_chr2-2_0017_M8_GNG_G3 → 0.8 GDP + PAS_chr2-2_0017_M8_GNG_G4  (Golgi)

5695. PAS chr2-2 0017 M8 GLNG Golgi N linked glycosylation II sec Mnn2pC complex (PAS_chr2-2_0017_GLNG_Golgi_N_linked_glycosylation_II_sec_Mnn2pC_complex)
   0.8 GDP-D-mannose + PAS_chr2-2_0017_M8_GNG_G3 → 0.8 GDP + PAS_chr2-2_0017_M8_GNG_G4  (Golgi)

5696. PAS chr2-2 0021 ERAD misfold sec Kar2p complex (PAS_chr2-2_0021_misfold_ERAD_sec_Kar2p_complex)
   11 ATP + 11 H2O + PAS_chr2-2_0021 → 11 ADP + 11 Phosphate + 11 H+ + PAS_chr2-2_0021_misf  (endoplasmic reticulum)

5697. PAS_chr2-2_0021_ERAD2B
   PAS_chr2-2_0021_misf → PAS_chr2-2_0021_misf_G1  (endoplasmic reticulum)

5698. PAS_chr2-2_0021_ER no real function3 (PAS_chr2-2_0021_ERAD3B)
   PAS_chr2-2_0021_misf_G1 → PAS_chr2-2_0021_misf_G2  (endoplasmic reticulum)

5699. PAS_chr2-2_0021_ER no real function4 (PAS_chr2-2_0021_ERAD4B)
   PAS_chr2-2_0021_misf_G2 → PAS_chr2-2_0021_misf_G3  (endoplasmic reticulum)

5700. PAS chr2-2 0021 GPImisfoldII (PAS_chr2-2_0021_ERAD5B)
   PAS_chr2-2_0021_misf_G3 → PAS_chr2-2_0021_misf_G4  (endoplasmic reticulum)

5701. PAS_chr2-2_0021_Survaliancecplx formation of misfoled protein_Yos9p_Hrd3p_Hrd1p_Usa1p_Der1p (PAS_chr2-2_0021_ERADL_sec_Ubc6p_Ubc7p_Yos9p_Hrd1p_Hrd3p_Der1p_Usa1p_complex)
   PAS_chr2-2_0021_misf_G4 → PAS_chr2-2_0021_misf_G5  (endoplasmic reticulum)

5702. PAS_chr2-2_0021_cycle_accumulation
   PAS_chr2-2_0021_misf → PAS_chr2-2_0021_misf2  (endoplasmic reticulum)

5703. PAS chr2-2 0021 cycle accumulation sec acc kar2p complex (PAS_chr2-2_0021_cycle_accumulation_sec_acc_Kar2p_complex)
   110 ATP + 110 H2O + PAS_chr2-2_0021_misf2 → 110 ADP + 110 Phosphate + 110 H+ + PAS_chr2-2_0021_misfolding_acc  (endoplasmic reticulum)

5704. PAS chr2-2 0021 ERAD sec Dsk2p Rad23p Uba1p complex (PAS_chr2-2_0021_ERAD7C_sec_Dsk2p_Rad23p_Uba1p_complex)
   PAS_chr2-2_0021_misf_G6 → PAS_chr2-2_0021_misfolding  (cytoplasm)

5705. PAS_chr2-2_0021_degradation_misfolding_c
   PAS_chr2-2_0021_misfolding → PAS_chr2-2_0021_subunit  (cytoplasm)

5706. r_PAS_chr2-2_0021_subunit_degradation
   535 H2O + 535 ATP + PAS_chr2-2_0021_subunit → 535 H+ + 535 Phosphate + 10 L-Glutamine + 21 L-Glutamate + 535 ADP + 3 L-Methionine + 31 L-Serine + 28 L-Alanine + 26 L-Aspartate + 39 Glycine + 18 L-Asparagine + 20 L-Arginine + 2 L-Tryptophan + 14 L-Phenylalanine + 36 L-Lysine + 16 L-Tyrosine + 18 L-Threonine + 3 L-Cysteine + 44 L-Leucine + 3 L-Histidine + 28 L-Valine + 28 L-Proline + 25 L-Isoleucine  (cytoplasm)

5707. PAS_chr2-2_0021_s_COPII_normal_ERGL1A_sec_Sec12p_Sar1p_Sec23p_Sec24p_Erv29p_Bet1p_Bos1p_complex Pre budding complex forming for soluble proteins (PAS_chr2-2_0021_COPII_normal_ERGL1A_sec_Sec12p_Sar1p_Sec23p_Sec24p_Erv29p_Bet1p_Bos1p_complex)
   H2O + GTP + PAS_chr2-2_0021 → Phosphate + H+ + GDP + PAS_chr2-2_0021_COP_coated  (endoplasmic reticulum)

5708. PAS_chr2-2_0021_s_COPII_normal_ERGL1A_sec_Sec12p_Sar1p_Shl23p_Lst1p_Erv29p_Bet1p_Bos1p_complex Pre budding complex forming for soluble proteins (PAS_chr2-2_0021_COPII_normal_ERGL1A_sec_Sec12p_Sar1p_Shl23p_Lst1p_Erv29p_Bet1p_Bos1p_complex)
   H2O + GTP + PAS_chr2-2_0021 → Phosphate + H+ + GDP + PAS_chr2-2_0021_COP_coated  (endoplasmic reticulum)

5709. PAS_chr2-2_0021 Mature (PAS_chr2-2_0021_Mature)
   PAS_chr2-2_0021 → PAS_chr2-2_0021_mature  (Golgi)

5710. PAS chr2-2 0035 ERAD misfold sec Kar2p complex (PAS_chr2-2_0035_misfold_ERAD_sec_Kar2p_complex)
   4 ATP + 4 H2O + PAS_chr2-2_0035 → 4 ADP + 4 Phosphate + 4 H+ + PAS_chr2-2_0035_misf  (endoplasmic reticulum)

5711. PAS_chr2-2_0035_ERAD2B
   PAS_chr2-2_0035_misf → PAS_chr2-2_0035_misf_G1  (endoplasmic reticulum)

5712. PAS_chr2-2_0035_ER no real function3 (PAS_chr2-2_0035_ERAD3B)
   PAS_chr2-2_0035_misf_G1 → PAS_chr2-2_0035_misf_G2  (endoplasmic reticulum)

5713. PAS_chr2-2_0035_ER no real function4 (PAS_chr2-2_0035_ERAD4B)
   PAS_chr2-2_0035_misf_G2 → PAS_chr2-2_0035_misf_G3  (endoplasmic reticulum)

5714. PAS chr2-2 0035 GPImisfoldII (PAS_chr2-2_0035_ERAD5B)
   PAS_chr2-2_0035_misf_G3 → PAS_chr2-2_0035_misf_G4  (endoplasmic reticulum)

5715. PAS_chr2-2_0035_Survaliancecplx formation of misfoled protein_Yos9p_Hrd3p_Hrd1p_Usa1p_Der1p (PAS_chr2-2_0035_ERADL_sec_Ubc6p_Ubc7p_Yos9p_Hrd1p_Hrd3p_Der1p_Usa1p_complex)
   PAS_chr2-2_0035_misf_G4 → PAS_chr2-2_0035_misf_G5  (endoplasmic reticulum)

5716. PAS_chr2-2_0035_cycle_accumulation
   PAS_chr2-2_0035_misf → PAS_chr2-2_0035_misf2  (endoplasmic reticulum)

5717. PAS chr2-2 0035 cycle accumulation sec acc kar2p complex (PAS_chr2-2_0035_cycle_accumulation_sec_acc_Kar2p_complex)
   40 ATP + 40 H2O + PAS_chr2-2_0035_misf2 → 40 ADP + 40 Phosphate + 40 H+ + PAS_chr2-2_0035_misfolding_acc  (endoplasmic reticulum)

5718. PAS chr2-2 0035 ERAD sec Dsk2p Rad23p Uba1p complex (PAS_chr2-2_0035_ERAD7C_sec_Dsk2p_Rad23p_Uba1p_complex)
   PAS_chr2-2_0035_misf_G6 → PAS_chr2-2_0035_misfolding  (cytoplasm)

5719. PAS_chr2-2_0035_degradation_misfolding_c
   PAS_chr2-2_0035_misfolding → PAS_chr2-2_0035_subunit  (cytoplasm)

5720. r_PAS_chr2-2_0035_subunit_degradation
   163 H2O + 163 ATP + PAS_chr2-2_0035_subunit → 163 H+ + 163 Phosphate + 4 L-Glutamine + 10 L-Glutamate + 163 ADP + 4 L-Methionine + 6 L-Serine + 7 L-Alanine + 6 L-Aspartate + 8 Glycine + 5 L-Asparagine + 12 L-Arginine + 4 L-Tryptophan + 7 L-Phenylalanine + 9 L-Lysine + 6 L-Tyrosine + 6 L-Threonine + L-Cysteine + 10 L-Leucine + 3 L-Histidine + 6 L-Valine + 7 L-Proline + 6 L-Isoleucine  (cytoplasm)

5721. PAS_chr2-2_0035_COPII_TransM_ERGL1B_sec_Sec12p_Sar1p_Sec23p_Sec24p_Bet1p_Bos1p_complex Pre budding complex forming for soluble proteins (PAS_chr2-2_0035_COPII_TransM_ERGL1B_sec_Sec12p_Sar1p_Sec23p_Sec24p_Bet1p_Bos1p_complex)
   H2O + GTP + PAS_chr2-2_0035 → Phosphate + H+ + GDP + PAS_chr2-2_0035_COP_coated  (endoplasmic reticulum)

5722. PAS_chr2-2_0035_COPII_TransM_ERGL1B_sec_Sec12p_Sar1p_Shl23p_Lst1p_Bet1p_Bos1p_complex Pre budding complex forming for soluble proteins (PAS_chr2-2_0035_COPII_TransM_ERGL1B_sec_Sec12p_Sar1p_Shl23p_Lst1p_Bet1p_Bos1p_complex)
   H2O + GTP + PAS_chr2-2_0035 → Phosphate + H+ + GDP + PAS_chr2-2_0035_COP_coated  (endoplasmic reticulum)

5723. PAS_chr2-2_0035 Mature (PAS_chr2-2_0035_Mature)
   PAS_chr2-2_0035 → PAS_chr2-2_0035_mature  (Golgi)

5724. PAS_chr2-2_0036_degradation_misfolding_c
   PAS_chr2-2_0036_misfolding → PAS_chr2-2_0036_subunit  (cytoplasm)

5725. r_PAS_chr2-2_0036_subunit_degradation
   768 H2O + 768 ATP + PAS_chr2-2_0036_subunit → 768 H+ + 768 Phosphate + 15 L-Glutamine + 20 L-Glutamate + 768 ADP + 9 L-Methionine + 54 L-Serine + 34 L-Alanine + 24 L-Aspartate + 21 Glycine + 25 L-Asparagine + 23 L-Arginine + 10 L-Tryptophan + 46 L-Phenylalanine + 27 L-Lysine + 35 L-Tyrosine + 21 L-Threonine + 7 L-Cysteine + 84 L-Leucine + 16 L-Histidine + 41 L-Valine + 34 L-Proline + 46 L-Isoleucine  (cytoplasm)

5726. PAS chr2-2 0036 M8 GLNG Golgi N linked glycosylation I sec Och1p complex (PAS_chr2-2_0036_GLNG_Golgi_N_linked_glycosylation_I_sec_Och1p_complex)
   GDP-D-mannose + PAS_chr2-2_0036_M8 → GDP + PAS_chr2-2_0036_M8_GNG_G1  (Golgi)

5727. PAS chr2-2 0036 M8 GLNG Golgi N linked glycosylation II sec MPOLI complex (PAS_chr2-2_0036_GLNG_Golgi_N_linked_glycosylation_II_sec_MPOLI_complex)
   1.8 GDP-D-mannose + PAS_chr2-2_0036_M8_GNG_G1 → 1.8 GDP + PAS_chr2-2_0036_M8_GNG_G2  (Golgi)

5728. PAS chr2-2 0036 M8 GLNG Golgi N linked glycosylation III sec MPoLII complex (PAS_chr2-2_0036_GLNG_Golgi_N_linked_glycosylation_III_sec_MPoLII_complex)
   6 GDP-D-mannose + PAS_chr2-2_0036_M8_GNG_G2 → 6 GDP + PAS_chr2-2_0036_M8_GNG_G3  (Golgi)

5729. PAS chr2-2 0036 M8 GLNG Golgi N linked glycosylation II sec Mnn2pA complex (PAS_chr2-2_0036_GLNG_Golgi_N_linked_glycosylation_II_sec_Mnn2pA_complex)
   0.2 GDP-D-mannose + PAS_chr2-2_0036_M8_GNG_G3 → 0.2 GDP + PAS_chr2-2_0036_M8_GNG_G4  (Golgi)

5730. PAS_chr2-2_0036_M8_GNG_G4 Mature (PAS_chr2-2_0036_Mature)
   PAS_chr2-2_0036_M8_GNG_G4 → PAS_chr2-2_0036_M8_GNG_G4_mature  (Golgi)

5731. PAS chr2-2 0036 M8 GLNG Golgi N linked glycosylation II sec Mnn2pB complex (PAS_chr2-2_0036_GLNG_Golgi_N_linked_glycosylation_II_sec_Mnn2pB_complex)
   0.2 GDP-D-mannose + PAS_chr2-2_0036_M8_GNG_G3 → 0.2 GDP + PAS_chr2-2_0036_M8_GNG_G4  (Golgi)

5732. PAS chr2-2 0036 M8 GLNG Golgi N linked glycosylation II sec Mnn2pC complex (PAS_chr2-2_0036_GLNG_Golgi_N_linked_glycosylation_II_sec_Mnn2pC_complex)
   0.2 GDP-D-mannose + PAS_chr2-2_0036_M8_GNG_G3 → 0.2 GDP + PAS_chr2-2_0036_M8_GNG_G4  (Golgi)

5733. PAS_chr2-2_0039_degradation_misfolding_c
   PAS_chr2-2_0039_misfolding → PAS_chr2-2_0039_subunit  (cytoplasm)

5734. r_PAS_chr2-2_0039_subunit_degradation
   685 H2O + 685 ATP + PAS_chr2-2_0039_subunit → 685 H+ + 685 Phosphate + 16 L-Glutamine + 21 L-Glutamate + 685 ADP + 12 L-Methionine + 37 L-Serine + 26 L-Alanine + 18 L-Aspartate + 21 Glycine + 27 L-Asparagine + 14 L-Arginine + 16 L-Tryptophan + 49 L-Phenylalanine + 20 L-Lysine + 33 L-Tyrosine + 37 L-Threonine + 10 L-Cysteine + 61 L-Leucine + 18 L-Histidine + 28 L-Valine + 23 L-Proline + 41 L-Isoleucine  (cytoplasm)

5735. PAS chr2-2 0039 M8 GLNG Golgi N linked glycosylation I sec Och1p complex (PAS_chr2-2_0039_GLNG_Golgi_N_linked_glycosylation_I_sec_Och1p_complex)
   GDP-D-mannose + PAS_chr2-2_0039_M8 → GDP + PAS_chr2-2_0039_M8_GNG_G1  (Golgi)

5736. PAS chr2-2 0039 M8 GLNG Golgi N linked glycosylation II sec MPOLI complex (PAS_chr2-2_0039_GLNG_Golgi_N_linked_glycosylation_II_sec_MPOLI_complex)
   1.8 GDP-D-mannose + PAS_chr2-2_0039_M8_GNG_G1 → 1.8 GDP + PAS_chr2-2_0039_M8_GNG_G2  (Golgi)

5737. PAS chr2-2 0039 M8 GLNG Golgi N linked glycosylation III sec MPoLII complex (PAS_chr2-2_0039_GLNG_Golgi_N_linked_glycosylation_III_sec_MPoLII_complex)
   6 GDP-D-mannose + PAS_chr2-2_0039_M8_GNG_G2 → 6 GDP + PAS_chr2-2_0039_M8_GNG_G3  (Golgi)

5738. PAS chr2-2 0039 M8 GLNG Golgi N linked glycosylation II sec Mnn2pA complex (PAS_chr2-2_0039_GLNG_Golgi_N_linked_glycosylation_II_sec_Mnn2pA_complex)
   0.2 GDP-D-mannose + PAS_chr2-2_0039_M8_GNG_G3 → 0.2 GDP + PAS_chr2-2_0039_M8_GNG_G4  (Golgi)

5739. PAS_chr2-2_0039_M8_GNG_G4 Mature (PAS_chr2-2_0039_Mature)
   PAS_chr2-2_0039_M8_GNG_G4 → PAS_chr2-2_0039_M8_GNG_G4_mature  (Golgi)

5740. PAS chr2-2 0039 M8 GLNG Golgi N linked glycosylation II sec Mnn2pB complex (PAS_chr2-2_0039_GLNG_Golgi_N_linked_glycosylation_II_sec_Mnn2pB_complex)
   0.2 GDP-D-mannose + PAS_chr2-2_0039_M8_GNG_G3 → 0.2 GDP + PAS_chr2-2_0039_M8_GNG_G4  (Golgi)

5741. PAS chr2-2 0039 M8 GLNG Golgi N linked glycosylation II sec Mnn2pC complex (PAS_chr2-2_0039_GLNG_Golgi_N_linked_glycosylation_II_sec_Mnn2pC_complex)
   0.2 GDP-D-mannose + PAS_chr2-2_0039_M8_GNG_G3 → 0.2 GDP + PAS_chr2-2_0039_M8_GNG_G4  (Golgi)

5742. PAS chr2-2 0044 ERAD misfold sec Kar2p complex (PAS_chr2-2_0044_misfold_ERAD_sec_Kar2p_complex)
   11 ATP + 11 H2O + PAS_chr2-2_0044 → 11 ADP + 11 Phosphate + 11 H+ + PAS_chr2-2_0044_misf  (endoplasmic reticulum)

5743. PAS_chr2-2_0044_ERAD2B
   PAS_chr2-2_0044_misf → PAS_chr2-2_0044_misf_G1  (endoplasmic reticulum)

5744. PAS_chr2-2_0044_ER no real function3 (PAS_chr2-2_0044_ERAD3B)
   PAS_chr2-2_0044_misf_G1 → PAS_chr2-2_0044_misf_G2  (endoplasmic reticulum)

5745. PAS_chr2-2_0044_ER no real function4 (PAS_chr2-2_0044_ERAD4B)
   PAS_chr2-2_0044_misf_G2 → PAS_chr2-2_0044_misf_G3  (endoplasmic reticulum)

5746. PAS chr2-2 0044 GPImisfoldII (PAS_chr2-2_0044_ERAD5B)
   PAS_chr2-2_0044_misf_G3 → PAS_chr2-2_0044_misf_G4  (endoplasmic reticulum)

5747. PAS chr2-2 0044 sec Ubc6p Ubc7p Hrd1p Hrd3p Der1p complex (PAS_chr2-2_0044_ERADM_sec_Ubc6p_Ubc7p_Hrd1p_Hrd3p_Der1p_complex)
   PAS_chr2-2_0044_misf_G4 → PAS_chr2-2_0044_misf_G5  (endoplasmic reticulum)

5748. PAS_chr2-2_0044_ERADM2_sec_Ubc6p_Ubc7p_Doa10p_complex
   PAS_chr2-2_0044_misf_G4 → PAS_chr2-2_0044_misf_G5  (endoplasmic reticulum)

5749. PAS_chr2-2_0044_cycle_accumulation
   PAS_chr2-2_0044_misf → PAS_chr2-2_0044_misf2  (endoplasmic reticulum)

5750. PAS chr2-2 0044 cycle accumulation sec acc kar2p complex (PAS_chr2-2_0044_cycle_accumulation_sec_acc_Kar2p_complex)
   110 ATP + 110 H2O + PAS_chr2-2_0044_misf2 → 110 ADP + 110 Phosphate + 110 H+ + PAS_chr2-2_0044_misfolding_acc  (endoplasmic reticulum)

5751. PAS chr2-2 0044 ERAD sec Dsk2p Rad23p Uba1p complex (PAS_chr2-2_0044_ERAD7C_sec_Dsk2p_Rad23p_Uba1p_complex)
   PAS_chr2-2_0044_misf_G6 → PAS_chr2-2_0044_misfolding  (cytoplasm)

5752. PAS_chr2-2_0044_degradation_misfolding_c
   PAS_chr2-2_0044_misfolding → PAS_chr2-2_0044_subunit  (cytoplasm)

5753. r_PAS_chr2-2_0044_subunit_degradation
   529 H2O + 529 ATP + PAS_chr2-2_0044_subunit → 529 H+ + 529 Phosphate + 14 L-Glutamine + 16 L-Glutamate + 529 ADP + 9 L-Methionine + 21 L-Serine + 20 L-Alanine + 14 L-Aspartate + 24 Glycine + 18 L-Asparagine + 8 L-Arginine + 6 L-Tryptophan + 40 L-Phenylalanine + 22 L-Lysine + 20 L-Tyrosine + 25 L-Threonine + 9 L-Cysteine + 45 L-Leucine + 7 L-Histidine + 35 L-Valine + 11 L-Proline + 44 L-Isoleucine  (cytoplasm)

5754. PAS_chr2-2_0044_COPII_TransM_ERGL1B_sec_Sec12p_Sar1p_Sec23p_Sec24p_Bet1p_Bos1p_complex Pre budding complex forming for soluble proteins (PAS_chr2-2_0044_COPII_TransM_ERGL1B_sec_Sec12p_Sar1p_Sec23p_Sec24p_Bet1p_Bos1p_complex)
   H2O + GTP + PAS_chr2-2_0044 → Phosphate + H+ + GDP + PAS_chr2-2_0044_COP_coated  (endoplasmic reticulum)

5755. PAS_chr2-2_0044_COPII_TransM_ERGL1B_sec_Sec12p_Sar1p_Shl23p_Lst1p_Bet1p_Bos1p_complex Pre budding complex forming for soluble proteins (PAS_chr2-2_0044_COPII_TransM_ERGL1B_sec_Sec12p_Sar1p_Shl23p_Lst1p_Bet1p_Bos1p_complex)
   H2O + GTP + PAS_chr2-2_0044 → Phosphate + H+ + GDP + PAS_chr2-2_0044_COP_coated  (endoplasmic reticulum)

5756. PAS_chr2-2_0044 Mature (PAS_chr2-2_0044_Mature)
   PAS_chr2-2_0044 → PAS_chr2-2_0044_mature  (Golgi)

5757. PAS_chr2-2_0048_DSB_PDI_BIP_NEFS_complex Formation of folding complex with Kar2ATP and disulfide bond formation (PAS_chr2-2_0048_DSB_sec_BIP_NEFS_complex)
   12.15 ATP + 12.15 H2O + PAS_chr2-2_0048 → 12.15 ADP + 12.15 Phosphate + 12.15 H+ + PAS_chr2-2_0048_Kar2ATPcplx  (endoplasmic reticulum)

5758. PAS_chr2-2_0048_degradation_misfolding_c
   PAS_chr2-2_0048_misfolding → PAS_chr2-2_0048_subunit  (cytoplasm)

5759. r_PAS_chr2-2_0048_subunit_degradation
   631 H2O + 631 ATP + PAS_chr2-2_0048_subunit → 631 H+ + 631 Phosphate + 14 L-Glutamine + 39 L-Glutamate + 631 ADP + 9 L-Methionine + 21 L-Serine + 44 L-Alanine + 23 L-Aspartate + 55 Glycine + 18 L-Asparagine + 18 L-Arginine + 2 L-Tryptophan + 18 L-Phenylalanine + 39 L-Lysine + 11 L-Tyrosine + 30 L-Threonine + 5 L-Cysteine + 33 L-Leucine + 14 L-Histidine + 40 L-Valine + 15 L-Proline + 39 L-Isoleucine  (cytoplasm)

5760. PAS chr2-2 0048 DSB OG M1 GLOG Golgi O linked manosylation I sec KTR complex (PAS_chr2-2_0048_GLOG_Golgi_O_linked_manosylation_I_sec_KTR_complex)
   2 GDP-D-mannose + PAS_chr2-2_0048_DSB_OG_M1 → 2 GDP + PAS_chr2-2_0048_DSB_OG_M1_GOG_G1  (Golgi)

5761. PAS_chr2-2_0048_DSB_OG_M1_GOG_G1 Mature (PAS_chr2-2_0048_Mature)
   PAS_chr2-2_0048_DSB_OG_M1_GOG_G1 → PAS_chr2-2_0048_DSB_OG_M1_GOG_G1_mature  (Golgi)

5762. PAS chr2-2 0063 ERAD misfold sec Kar2p complex (PAS_chr2-2_0063_misfold_ERAD_sec_Kar2p_complex)
   7 ATP + 7 H2O + PAS_chr2-2_0063 → 7 ADP + 7 Phosphate + 7 H+ + PAS_chr2-2_0063_misf  (endoplasmic reticulum)

5763. PAS_chr2-2_0063_ERAD2B
   PAS_chr2-2_0063_misf → PAS_chr2-2_0063_misf_G1  (endoplasmic reticulum)

5764. PAS_chr2-2_0063_ER no real function3 (PAS_chr2-2_0063_ERAD3B)
   PAS_chr2-2_0063_misf_G1 → PAS_chr2-2_0063_misf_G2  (endoplasmic reticulum)

5765. PAS_chr2-2_0063_ER no real function4 (PAS_chr2-2_0063_ERAD4B)
   PAS_chr2-2_0063_misf_G2 → PAS_chr2-2_0063_misf_G3  (endoplasmic reticulum)

5766. PAS chr2-2 0063 GPImisfoldII (PAS_chr2-2_0063_ERAD5B)
   PAS_chr2-2_0063_misf_G3 → PAS_chr2-2_0063_misf_G4  (endoplasmic reticulum)

5767. PAS chr2-2 0063 sec Ubc6p Ubc7p Hrd1p Hrd3p Der1p complex (PAS_chr2-2_0063_ERADM_sec_Ubc6p_Ubc7p_Hrd1p_Hrd3p_Der1p_complex)
   PAS_chr2-2_0063_misf_G4 → PAS_chr2-2_0063_misf_G5  (endoplasmic reticulum)

5768. PAS_chr2-2_0063_ERADM2_sec_Ubc6p_Ubc7p_Doa10p_complex
   PAS_chr2-2_0063_misf_G4 → PAS_chr2-2_0063_misf_G5  (endoplasmic reticulum)

5769. PAS_chr2-2_0063_cycle_accumulation
   PAS_chr2-2_0063_misf → PAS_chr2-2_0063_misf2  (endoplasmic reticulum)

5770. PAS chr2-2 0063 cycle accumulation sec acc kar2p complex (PAS_chr2-2_0063_cycle_accumulation_sec_acc_Kar2p_complex)
   70 ATP + 70 H2O + PAS_chr2-2_0063_misf2 → 70 ADP + 70 Phosphate + 70 H+ + PAS_chr2-2_0063_misfolding_acc  (endoplasmic reticulum)

5771. PAS chr2-2 0063 ERAD sec Dsk2p Rad23p Uba1p complex (PAS_chr2-2_0063_ERAD7C_sec_Dsk2p_Rad23p_Uba1p_complex)
   PAS_chr2-2_0063_misf_G6 → PAS_chr2-2_0063_misfolding  (cytoplasm)

5772. PAS_chr2-2_0063_degradation_misfolding_c
   PAS_chr2-2_0063_misfolding → PAS_chr2-2_0063_subunit  (cytoplasm)

5773. r_PAS_chr2-2_0063_subunit_degradation
   379 H2O + 379 ATP + PAS_chr2-2_0063_subunit → 379 H+ + 379 Phosphate + 7 L-Glutamine + 18 L-Glutamate + 379 ADP + 10 L-Methionine + 19 L-Serine + 27 L-Alanine + 15 L-Aspartate + 19 Glycine + 8 L-Asparagine + 16 L-Arginine + 2 L-Tryptophan + 11 L-Phenylalanine + 22 L-Lysine + 10 L-Tyrosine + 14 L-Threonine + 4 L-Cysteine + 32 L-Leucine + 3 L-Histidine + 28 L-Valine + 16 L-Proline + 12 L-Isoleucine  (cytoplasm)

5774. PAS_chr2-2_0063_COPII_TransM_ERGL1B_sec_Sec12p_Sar1p_Sec23p_Sec24p_Bet1p_Bos1p_complex Pre budding complex forming for soluble proteins (PAS_chr2-2_0063_COPII_TransM_ERGL1B_sec_Sec12p_Sar1p_Sec23p_Sec24p_Bet1p_Bos1p_complex)
   H2O + GTP + PAS_chr2-2_0063 → Phosphate + H+ + GDP + PAS_chr2-2_0063_COP_coated  (endoplasmic reticulum)

5775. PAS_chr2-2_0063_COPII_TransM_ERGL1B_sec_Sec12p_Sar1p_Shl23p_Lst1p_Bet1p_Bos1p_complex Pre budding complex forming for soluble proteins (PAS_chr2-2_0063_COPII_TransM_ERGL1B_sec_Sec12p_Sar1p_Shl23p_Lst1p_Bet1p_Bos1p_complex)
   H2O + GTP + PAS_chr2-2_0063 → Phosphate + H+ + GDP + PAS_chr2-2_0063_COP_coated  (endoplasmic reticulum)

5776. PAS_chr2-2_0063 Mature (PAS_chr2-2_0063_Mature)
   PAS_chr2-2_0063 → PAS_chr2-2_0063_mature  (Golgi)

5777. PAS chr2-2 0065 ERAD misfold sec Kar2p complex (PAS_chr2-2_0065_misfold_ERAD_sec_Kar2p_complex)
   12 ATP + 12 H2O + PAS_chr2-2_0065 → 12 ADP + 12 Phosphate + 12 H+ + PAS_chr2-2_0065_misf  (endoplasmic reticulum)

5778. PAS_chr2-2_0065_ERAD2B
   PAS_chr2-2_0065_misf → PAS_chr2-2_0065_misf_G1  (endoplasmic reticulum)

5779. PAS_chr2-2_0065_ER no real function3 (PAS_chr2-2_0065_ERAD3B)
   PAS_chr2-2_0065_misf_G1 → PAS_chr2-2_0065_misf_G2  (endoplasmic reticulum)

5780. PAS_chr2-2_0065_ER no real function4 (PAS_chr2-2_0065_ERAD4B)
   PAS_chr2-2_0065_misf_G2 → PAS_chr2-2_0065_misf_G3  (endoplasmic reticulum)

5781. PAS chr2-2 0065 GPImisfoldII (PAS_chr2-2_0065_ERAD5B)
   PAS_chr2-2_0065_misf_G3 → PAS_chr2-2_0065_misf_G4  (endoplasmic reticulum)